AGORA2 Streptococcus mutans TCI 78: Purine synthesis
Organism: Streptococcus mutans TCI 78
10 reactions and 15 genes.

1. adenylsuccinate lyase, EC 4.3.2.2
   N6-(1,2-Dicarboxyethyl)-AMP <=> AMP + Fumarate  (cytosol)
   Genes: (K5C_RS0100275 or WP_025998459.1) or (WP_025998459.1 or K5C_RS0100275)

2. adenylosuccinate lyase, EC 4.3.2.2
   (S)-2-[5-Amino-1-(5-phospho-D-ribosyl)imidazole-4-carboxamido]succinate <=> 5-Amino-1-(5-Phospho-D-ribosyl)imidazole-4-carboxamide + Fumarate  (cytosol)
   Genes: (WP_025998459.1 or K5C_RS0100275) or (K5C_RS0100275 or WP_025998459.1)

3. Phosphoribosylaminoimidazolecarboxamide Formyltransferase, EC 2.1.2.3
   10-Formyltetrahydrofolate + 5-Amino-1-(5-Phospho-D-ribosyl)imidazole-4-carboxamide <=> 5-Formamido-1-(5-phospho-D-ribosyl)imidazole-4-carboxamide + 5,6,7,8-Tetrahydrofolate  (cytosol)
   Genes: K5C_RS0100205 and K5C_RS0100205

4. IMP Cyclohydrolase, EC 2.1.2.3, 3.5.4.10
   H2O + IMP <=> 5-Formamido-1-(5-phospho-D-ribosyl)imidazole-4-carboxamide  (cytosol)
   Genes: K5C_RS0100205 and K5C_RS0100205

5. Phosphoribosylaminoimidazole carboxylase, EC 4.1.1.21
   5-amino-1-(5-phospho-D-ribosyl)imidazole + ATP + Bicarbonate => 5-amino-1-(5-phospho-D-ribosyl)imidazole-4-carboxylate + ADP + H+ + phosphate  (cytosol)
   Genes: K5C_RS0100245 and K5C_RS0100250

6. phosphoribosylaminoimidazolesuccinocarboxamide synthase, EC 6.3.2.6
   5-amino-1-(5-phospho-D-ribosyl)imidazole-4-carboxylate + L-aspartate + ATP => (S)-2-[5-Amino-1-(5-phospho-D-ribosyl)imidazole-4-carboxamido]succinate + ADP + H+ + phosphate  (cytosol)
   Genes: K5C_RS0100165

7. Glutamine Phosphoribosyldiphosphate Amidotransferase, EC 2.4.2.14
   L-glutamine + H2O + 5-Phospho-alpha-D-ribose 1-diphosphate => L-glutamate + Diphosphate + 5-Phospho-beta-D-ribosylamine  (cytosol)
   Genes: (K5C_RS0100180 or purF [WP_002263130.1]) or (trpD [WP_002262053.1] or K5C_RS0102410)

8. phosphoribosylglycinamide synthetase, EC 6.3.4.13
   ATP + Glycine + 5-Phospho-beta-D-ribosylamine => ADP + N1-(5-Phospho-D-ribosyl)glycinamide + H+ + phosphate  (cytosol)
   Genes: WP_002289613.1 or K5C_RS0100235

9. phosphoribosylglycinamide formyltransferase, irreversible, EC 2.1.2.2
   10-Formyltetrahydrofolate + N1-(5-Phospho-D-ribosyl)glycinamide => N2-Formyl-N1-(5-phospho-D-ribosyl)glycinamide + H+ + 5,6,7,8-Tetrahydrofolate  (cytosol)
   Genes: (WP_002267558.1 or K5C_RS0100195) or (K5C_RS0100195 or WP_002267558.1)

10. Phosphoribosylformylglycinamidine Synthase, EC 6.3.5.3
   ATP + N2-Formyl-N1-(5-phospho-D-ribosyl)glycinamide + L-glutamine + H2O => ADP + 2-(Formamido)-N1-(5-phospho-D-ribosyl)acetamidine + L-glutamate + H+ + phosphate  (cytosol)
   Genes: unknown gene and K5C_RS0100170 and K5C_RS0100170